Cardiolipin Biosynthesis CL(18:2(9Z,12Z)/16:0/22:5(7Z,10Z,13Z,16Z,19Z)/22:6(4Z,7Z,10Z,13Z,16Z,19Z)) (SMP0216996)

Organism: Homo sapiens
Category: Metabolite Pathway / Metabolic

Description:
Cardiolipin (CL) is an important component of the inner mitochondrial membrane where it constitutes about 20% of the total lipid composition. It is essential for the optimal function of numerous enzymes that are involved in mitochondrial energy metabolism (Wikipedia). Cardiolipin biosynthesis occurs mainly in the mitochondria, but there also exists an alternative synthesis route for CDP-diacylglycerol that takes place in the endoplasmic reticulum. This second route may supplement this pathway. All membrane-localized enzymes are coloured dark green in the image. First, dihydroxyacetone phosphate (or glycerone phosphate) from glycolysis is used by the cytosolic enzyme glycerol-3-phosphate dehydrogenase [NAD(+)] to synthesize sn-glycerol 3-phosphate. Second, the mitochondrial outer membrane enzyme glycerol-3-phosphate acyltransferase esterifies an acyl-group to the sn-1 position of sn-glycerol 3-phosphate to form 1-acyl-sn-glycerol 3-phosphate (lysophosphatidic acid or LPA). Third, the enzyme 1-acyl-sn-glycerol-3-phosphate acyltransferase converts LPA into phosphatidic acid (PA or 1,2-diacyl-sn-glycerol 3-phosphate) by esterifying an acyl-group to the sn-2 position of the glycerol backbone. PA is then transferred to the inner mitochondrial membrane to continue cardiolipin synthesis. Fourth, magnesium-dependent phosphatidate cytidylyltransferase catalyzes the conversion of PA into CDP-diacylglycerol. Fifth, CDP-diacylglycerol--glycerol-3-phosphate 3-phosphatidyltransferase synthesizes phosphatidylglycerophosphate (PGP). Sixth, phosphatidylglycerophosphatase and protein-tyrosine phosphatase dephosphorylates PGP to form phosphatidylglycerol (PG). Last, cardiolipin synthase catalyzes the synthesis of cardiolipin by transferring a phosphatidyl group from a second CDP-diacylglycerol to PG. It requires a divalent metal cation cofactor.

References:
PMID 16678169, PMID 21173190, PMID 22409430, PMID 18238778, PMID 24549054, PMID 7772607, PMID 14702039, PMID 17974005